One subsystem of AGORA2 Enterococcus faecalis 2924, a genome-scale metabolic model of Enterococcus faecalis 2924, version 2.01: 22 reactions and 16 genes.

1. Carbamoyl-Phosphate Synthase (Glutamine-Hydrolysing), EC 6.3.5.5
   2 ATP + L-glutamine + H2O + Bicarbonate -> 2 ADP + Carbamoyl phosphate + L-glutamate + 2 H+ + phosphate  (cytosol)
   Genes: 1151197.3.1501_1.peg or 1151197.3.1502_4.peg
   Rhea 18636; KEGG R00575; MetaNetX MNXR96485

2. aspartate carbamoyltransferase, EC 2.1.3.2
   L-aspartate + Carbamoyl phosphate -> N-Carbamoyl-L-aspartate + H+ + phosphate  (cytosol)
   Genes: 1151197.3.1504_5.peg
   Rhea 20016; KEGG R01397; MetaNetX MNXR96080

3. Dihydroorotase, EC 3.5.2.3
   (S)-dihydroorotate + H2O <-> N-Carbamoyl-L-aspartate + H+  (cytosol)
   Genes: 1151197.3.1503_6.peg
   Rhea 24299; KEGG R01993; MetaNetX MNXR97428

4. CTP Synthase (Glutamine), EC 6.3.4.2
   ATP + L-glutamine + H2O + UTP -> ADP + CTP + L-glutamate + 2 H+ + phosphate  (cytosol)
   Genes: 1151197.3.967_19.peg
   Rhea 26429; KEGG R00573; MetaNetX MNXR96945

5. Fumarate dependent DHORD, EC 1.3.98.1
   (S)-dihydroorotate + Fumarate -> Orotate + Succinate  (cytosol)
   Genes: 1151197.3.2087_8.peg or 1151197.3.298_9.peg

6. Orotidine-5-phosphate pyrophosphate phosphoribosyltransferase, EC 2.4.2.10
   Orotate + 5-Phospho-alpha-D-ribose 1-diphosphate -> Orotidine 5-phosphate + Diphosphate  (cytosol)
   Genes: 1151197.3.1497_13.peg
   MetaNetX MNXR69599

7. Orotidine-5-Phosphate Decarboxylase, EC 4.1.1.23
   H+ + Orotidine 5-phosphate -> CO2 + UMP  (cytosol)
   Genes: 1151197.3.1498_14.peg
   Rhea 11599; KEGG R00965; MetaNetX MNXR102190

8. Uridine Kinase (ATP:Uridine), EC 2.7.1.213, 2.7.1.48
   ATP + Uridine -> ADP + H+ + UMP  (cytosol)
   Genes: Q9O_RS06430
   KEGG R00964; MetaNetX MNXR105162

9. cytidine kinase (dCTP:Cytidine), EC 2.7.1.48
   Cytidine + dCTP -> CMP + dCDP + H+  (cytosol)
   Genes: Q9O_RS06430
   MetaNetX MNXR73903

10. cytidine kinase (dUTP:Cytidine), EC 2.7.1.48
   Cytidine + dUTP -> CMP + dUDP + H+  (cytosol)
   Genes: Q9O_RS06430
   MetaNetX MNXR73904

11. cytidine kinase (dATP:Cytidine), EC 2.7.1.48
   Cytidine + dATP -> CMP + dADP + H+  (cytosol)
   Genes: Q9O_RS06430
   MetaNetX MNXR59265

12. cytidine kinase (dGTP:Cytidine), EC 2.7.1.48
   Cytidine + dGTP -> CMP + dGDP + H+  (cytosol)
   Genes: Q9O_RS06430
   MetaNetX MNXR73843

13. cytidine kinase (dTTP:Cytidine), EC 2.7.1.48
   Cytidine + dTTP -> CMP + dTDP + H+  (cytosol)
   Genes: Q9O_RS06430
   MetaNetX MNXR73844

14. uridine kinase (GTP:Uridine), EC 2.7.1.48
   GTP + Uridine -> GDP + H+ + UMP  (cytosol)
   Genes: Q9O_RS06430
   KEGG R00968; MetaNetX MNXR105163

15. uridine kinase (ITP:Uridine), EC 2.7.1.48
   ITP(3-) + Uridine -> H+ + IDP(3-) + UMP  (cytosol)
   Genes: Q9O_RS06430
   KEGG R00970; MetaNetX MNXR105164

16. uridine kinase (UTP:Uridine), EC 2.7.1.48
   Uridine + UTP -> H+ + UDP + UMP  (cytosol)
   Genes: Q9O_RS06430
   MetaNetX MNXR73712

17. uridine kinase (dCTP:Uridine), EC 2.7.1.48
   dCTP + Uridine -> dCDP + H+ + UMP  (cytosol)
   Genes: Q9O_RS06430
   MetaNetX MNXR73895

18. uridine kinase (dUTP:Uridine), EC 2.7.1.48
   dUTP + Uridine -> dUDP + H+ + UMP  (cytosol)
   Genes: Q9O_RS06430
   MetaNetX MNXR73896

19. uridine kinase (dATP:Uridine), EC 2.7.1.48
   dATP + Uridine -> dADP + H+ + UMP  (cytosol)
   Genes: Q9O_RS06430
   MetaNetX MNXR59266

20. uridine kinase (dGTP:Uridine), EC 2.7.1.48
   dGTP + Uridine -> dGDP + H+ + UMP  (cytosol)
   Genes: Q9O_RS06430
   MetaNetX MNXR73814

21. uridine kinase (dTTP:Uridine), EC 2.7.1.48
   dTTP + Uridine -> dTDP + H+ + UMP  (cytosol)
   Genes: Q9O_RS06430
   MetaNetX MNXR73845

22. yUMP synthetase, EC 4.2.1.70
   alpha-D-Ribose 5-phosphate + uracil <-> H2O + Pseudouridine 5-phosphate  (cytosol)
   Genes: ((Q9O_RS04645 or Q9O_RS15625) and Q9O_RS08610) or (Q9O_RS09495 and Q9O_RS10615 and Q9O_RS05720 and unknown genes
   MetaNetX MNXR70083

Subsystem: Pyrimidine synthesis